Fatty acid oxidation in Mus musculus (part 2 of 6)
Subsystem of iMM_madrid (HelikarLab/COMO), a genome-scale metabolic model of Mus musculus. It holds 961 reactions and 84 genes.

reaction | equation | compartment | EC | gene rule | PMID
C141OHc: Production of 3-Hydroxytetradecenoyl Carnitine | L-Carnitine + 3-Hydroxy Tetradecenoyl-7 Coenzyme A <-> Coenzyme A + 3-Hydroxy Tetradecenoyl-7-Carnitine | cytosol | - | Cpt1a or Cpt1b or Cpt1c | -
C141OHe: Excretion of 3-Hydroxy Tetradecenoyl-7-Carnitine | 3-Hydroxy Tetradecenoyl-7-Carnitine [cytosol] -> 3-Hydroxy Tetradecenoyl-7-Carnitine [extracellular space] | several | - | - | -
C142CPT1: Production of Tetradecadienoylcarnitine | L-Carnitine + Tetradecadienoyl Coenzyme A <-> Coenzyme A + Tetradecadienoyl Carnitine | cytosol | - | Cpt1a or Cpt1b or Cpt1c | -
TETDEC2CRNe: Transport of Tetradecadienoyl Carnitine into Extra Cellular Space | Tetradecadienoyl Carnitine [cytosol] -> Tetradecadienoyl Carnitine [extracellular space] | several | - | - | -
C142OHc: Production of 3-Hydroxytetradeca Dienoyl Carnitine | L-Carnitine + 3-Hydroxy Trans5,8Tetradecadienoyl Coenzyme A <-> Coenzyme A + 3-Hydroxy Trans5,8Tetradecadienoyl Carnitine | cytosol | - | Cpt1a or Cpt1b or Cpt1c | -
C142OHe: Excretion of 3-Hydroxy Trans5,8Tetradecadienoyl Carnitine | 3-Hydroxy Trans5,8Tetradecadienoyl Carnitine [cytosol] -> 3-Hydroxy Trans5,8Tetradecadienoyl Carnitine [extracellular space] | several | - | - | -
C14OHc: Production of 3-hydroxytetradecanoylcarnitine | L-Carnitine + (S)-3-Hydroxytetradecanoyl Coenzyme A <-> Coenzyme A + 3-Hydroxy-Tetradecanoyl Carnitine | cytosol | - | Cpt1a or Cpt1b or Cpt1c | -
HTDCRNe: Transport of 3-hydroxy-tetradecanoyl carnitine into extra cellular space | 3-Hydroxy-Tetradecanoyl Carnitine [cytosol] -> 3-Hydroxy-Tetradecanoyl Carnitine [extracellular space] | several | - | - | -
C161OHc: Production of 3-Hydroxyhexadecenoylcarnitine | L-Carnitine + 3-Hydroxyhexadecenoyl Coenzyme A <-> Coenzyme A + 3-Hydroxyhexadecenoylcarnitine | cytosol | - | Cpt1a or Cpt1b or Cpt1c | -
HEDCECRNe: Transport of 3-Hydroxyhexadecenoyl Carnitine into Extra Cellular Space | 3-Hydroxyhexadecenoylcarnitine [cytosol] -> 3-Hydroxyhexadecenoylcarnitine [extracellular space] | several | - | - | -
C162OHc: Production of 3-Hydroxy Hexadecadienoyl Carnitine | L-Carnitine + 3-Hydroxy Trans7,10-Hexadecadienoyl Coenzyme A <-> Coenzyme A + 3-Hydroxy Trans7,10-Hexadecadienoyl Carnitine | cytosol | - | Cpt1a or Cpt1b or Cpt1c | -
C162OHe: Excretion of 3-Hydroxy Trans7,10-Hexadecadienoyl Carnitine | 3-Hydroxy Trans7,10-Hexadecadienoyl Carnitine [cytosol] -> 3-Hydroxy Trans7,10-Hexadecadienoyl Carnitine [extracellular space] | several | - | - | -
C16DCc: Production of Hexadecanedioylcarnitine | L-Carnitine + Hexadecanedioyl Coenzyme A <-> Coenzyme A + Hexadecanedioic Acid Mono-L-Carnitine Ester | cytosol | - | Cpt1a or Cpt1b or Cpt1c | -
C16DCe: Transport of Hexadecanedioic Acid Mono-L-Carnitine Ester into Extra Cellular Space | Hexadecanedioic Acid Mono-L-Carnitine Ester [cytosol] -> Hexadecanedioic Acid Mono-L-Carnitine Ester [extracellular space] | several | - | - | -
C16OHc: Production of 3-hydroxyhexadecanoylcarnitinec | L-Carnitine + 3-Hydroxyhexadecanoyl Coenzyme A <-> Coenzyme A + 3-Hydroxyhexadecanoylcarnitine | cytosol | - | Cpt1a or Cpt1b or Cpt1c | -
HEXDCRNe: Transport of 3-hydroxyhexadecanoyl carnitine into extra cellular space | 3-Hydroxyhexadecanoylcarnitine [cytosol] -> 3-Hydroxyhexadecanoylcarnitine [extracellular space] | several | - | - | -
C181OHc: Production of 3-Hydroxyoctadecenoylcarnitinec | L-Carnitine + 3-Hydroxyoctadecenoyl Coenzyme A <-> Coenzyme A + 3-Hydroxy-Octadecenoyl Carnitine | cytosol | - | Cpt1a or Cpt1b or Cpt1c | -
OCTDECE1CRNe: Transport of 3-Hydroxy-Octadecenoyl Carnitine into Extra Cellular Space | 3-Hydroxy-Octadecenoyl Carnitine [cytosol] -> 3-Hydroxy-Octadecenoyl Carnitine [extracellular space] | several | - | - | -
C182OHc: Production of 3-Hydroxyoctadecadienoylcarnitine | L-Carnitine + 3-Hydroxyoctadecadienoyl Coenzyme A <-> Coenzyme A + 3-Hydroxyoctadecadienoylcarnitine | cytosol | - | Cpt1a or Cpt1b or Cpt1c | -
HOCTDEC2CRNe: Transport of 3-Hydroxyoctadecadienoyl Carnitine into Extra Cellular Space | 3-Hydroxyoctadecadienoylcarnitine [cytosol] -> 3-Hydroxyoctadecadienoylcarnitine [extracellular space] | several | - | - | -
C18OHc: Production of 3-Hydroxyoctadecanoylcarnitine | L-Carnitine + (S)-3-Hydroxyoctadecanoyl Coenzyme A <-> Coenzyme A + 3-Hydroxyoctadecanoyl Carnitine | cytosol | - | Cpt1a or Cpt1b or Cpt1c | -
HOCTDECCRNe: Transport of 3-Hydroxyoctadecanoyl Carnitine into Extra Cellular Space | 3-Hydroxyoctadecanoyl Carnitine [cytosol] -> 3-Hydroxyoctadecanoyl Carnitine [extracellular space] | several | - | - | -
C4CRNCPT2: Transport of butyryl carnitine in the mitochondrial matrix for final hydrolysis | Coenzyme A + Butyryl Carnitine <-> Butanoyl Coenzyme A + L-Carnitine | mitochondrion | - | Cpt2 | -
FAOXC4020m: Beta oxidation of med/long chain fatty acid | Water + Coenzyme A + Nicotinamide Adenine Dinucleotide + Flavin Adenine Dinucleotide Oxidized + Butanoyl Coenzyme A -> Proton + Nicotinamide Adenine Dinucleotide - Reduced + 2 Acetyl Coenzyme A + Flavin Adenine Dinucleotide Reduced | mitochondrion | - | Acads and Echs1 and Hadh and Acaa2 | -
OCD11CRNCPT2_1: Transport of 11-Octadecenoyl Carnitine into the Mitochondrial Matrix | Coenzyme A + 11-Octadecenoyl Carnitine <-> L-Carnitine + 11-Octadecenoyl Coenzyme A | mitochondrion | - | Cpt2 | -
OCTDECCPT2: Transport of Octadecenoyl Coenzyme A into Mitochondrial Matrix | Coenzyme A + Octadecenoyl Carnitine (Hypothetical, Position Of Double Bond Unknown) <-> L-Carnitine + Octadecenoyl Coenzyme A | mitochondrion | - | Cpt2 | -
FAOXC181C181OHm: Fatty Acid Beta Oxidation (C18:1->C18:1Oh), Mitochondrial | Water + Flavin Adenine Dinucleotide Oxidized + Octadecenoyl Coenzyme A -> Flavin Adenine Dinucleotide Reduced + 3-Hydroxyoctadecenoyl Coenzyme A | mitochondrion | - | Acadvl and Hadha | -
HOCTDACBP: Transport of 3-Hydroxyoctadecenoylcoa from Mitochondria into the Cytosol | 3-Hydroxyoctadecenoyl Coenzyme A [mitochondrion] <-> 3-Hydroxyoctadecenoyl Coenzyme A [cytosol] | several | - | Dbi | -
FAOXC1811602m_1: Beta Oxidation Fatty Acid | 5 Water + 5 Coenzyme A + 5 Nicotinamide Adenine Dinucleotide + 4 Flavin Adenine Dinucleotide Oxidized + 11-Octadecenoyl Coenzyme A -> 5 Proton + 5 Nicotinamide Adenine Dinucleotide - Reduced + 5 Acetyl Coenzyme A + 4 Flavin Adenine Dinucleotide Reduced + Octanoyl Coenzyme A (N-C8:0 Coenzyme A) | mitochondrion | - | Acads or Acadm | -
r1448: Acyl-CoA Oxidase | Ubiquinone-10 + Octanoyl Coenzyme A (N-C8:0 Coenzyme A) -> Ubiquinol-10 + (2E)-Octenoyl Coenzyme A | mitochondrion | - | Acox3 or Acox1 | -
FAOXC8C6m: Fatty Acid Beta Oxidation (C8->C6), Mitochondrial | Water + Coenzyme A + Nicotinamide Adenine Dinucleotide + Flavin Adenine Dinucleotide Oxidized + Octanoyl Coenzyme A (N-C8:0 Coenzyme A) -> Proton + Nicotinamide Adenine Dinucleotide - Reduced + Acetyl Coenzyme A + Flavin Adenine Dinucleotide Reduced + Hexanoyl Coenzyme A (N-C6:0Coenzyme A) | mitochondrion | - | Acadm and Echs1 and Hadh and Acaa2 | -
FAOXC6C4m: Fatty Acid Beta Oxidation (C6->C4), Mitochondrial | Water + Coenzyme A + Nicotinamide Adenine Dinucleotide + Flavin Adenine Dinucleotide Oxidized + Hexanoyl Coenzyme A (N-C6:0Coenzyme A) -> Proton + Nicotinamide Adenine Dinucleotide - Reduced + Acetyl Coenzyme A + Flavin Adenine Dinucleotide Reduced + Butanoyl Coenzyme A | mitochondrion | - | Acadm and Echs1 and Hadh and Acaa2 | -
HEXCOAACBP: Transport of Hexanoyl Coenzyme A (N-C6:0CoA) from Mitochondria into Cytosol | Hexanoyl Coenzyme A (N-C6:0Coenzyme A) [mitochondrion] -> Hexanoyl Coenzyme A (N-C6:0Coenzyme A) [cytosol] | several | - | Dbi | -
C60CPT1: Production of Hexanoylcarnitine | L-Carnitine + Hexanoyl Coenzyme A (N-C6:0Coenzyme A) <-> Coenzyme A + Hexanoyl Carnitine | cytosol | - | Cpt1a or Cpt1b or Cpt1c | -
C6CRNe: Transport of Hexanoyl Carnitine into the Extra Cellular Fluid | Hexanoyl Carnitine [cytosol] -> Hexanoyl Carnitine [extracellular space] | several | - | - | -
FACOAE60: Fatty-acid-CoA thioesterase (hexanoate) | Water + Hexanoyl Coenzyme A (N-C6:0Coenzyme A) <-> Proton + Coenzyme A + Hexanoate (N-C6:0) | cytosol | - | - | -
CAPROICc: Formation of Hexanoic Acid | Water + Hexanoyl Coenzyme A (N-C6:0Coenzyme A) -> Proton + Coenzyme A + Caproic Acid | cytosol | - | - | -
5OHHEXAc: Formation of 5-Hydroxy-Hexanoate | Oxygen + Proton + Nicotinamide Adenine Dinucleotide Phosphate - Reduced + Caproic Acid -> Water + Nicotinamide Adenine Dinucleotide Phosphate + 5-Hydroxyhexanoic Acid | cytosol | - | - | -
HXCOAm: Acyl-Coenzyme A Hydrolase, Mitochondrial | Water + Hexanoyl Coenzyme A (N-C6:0Coenzyme A) -> Proton + Coenzyme A + Hexanoate (N-C6:0) | mitochondrion | - | - | -
ACOADH60_m: Acyl-CoA dehydrogenase (6:0) | Flavin Adenine Dinucleotide Oxidized + Hexanoyl Coenzyme A (N-C6:0Coenzyme A) -> Flavin Adenine Dinucleotide Reduced + Trans-Hex-2-Enoyl Coenzyme A | mitochondrion | - | Acadsb | -
FAOXC61C4m: Fatty Acid Beta Oxidation (C6:1->C4:0), Mitochondrial | Water + Coenzyme A + Nicotinamide Adenine Dinucleotide + Trans-Hex-2-Enoyl Coenzyme A -> Proton + Nicotinamide Adenine Dinucleotide - Reduced + Acetyl Coenzyme A + Butanoyl Coenzyme A | mitochondrion | - | Echs1 and Hadh and Acaa2 | -
HMR_3149: Medium-Chain Acyl Coenzyme A Dehydrogenase | Flavin Adenine Dinucleotide Oxidized + Octanoyl Coenzyme A (N-C8:0 Coenzyme A) -> Flavin Adenine Dinucleotide Reduced + (2E)-Octenoyl Coenzyme A | mitochondrion | - | Acadm or Acad9 | -
FAOXC181C161m: Fatty Acid Beta Oxidation (C18:1->C16:1), Mitochondrial | Water + Coenzyme A + Nicotinamide Adenine Dinucleotide + Flavin Adenine Dinucleotide Oxidized + 11-Octadecenoyl Coenzyme A -> Proton + Nicotinamide Adenine Dinucleotide - Reduced + Acetyl Coenzyme A + Flavin Adenine Dinucleotide Reduced + Palmitoleyl Coenzyme A | mitochondrion | - | Acadvl and Hadha and Hadhb | -
FAOXC16180m: Beta oxidation  fatty acid | 4 Water + 4 Coenzyme A + 4 Nicotinamide Adenine Dinucleotide + 3 Flavin Adenine Dinucleotide Oxidized + Palmitoleyl Coenzyme A -> 4 Proton + 4 Nicotinamide Adenine Dinucleotide - Reduced + 4 Acetyl Coenzyme A + 3 Flavin Adenine Dinucleotide Reduced + Octanoyl Coenzyme A (N-C8:0 Coenzyme A) | mitochondrion | - | Acads or Acadm | -
FAOXC161C141m: Fatty Acid Beta Oxidation (C16:1->C14:1), Mitochondrial | Water + Coenzyme A + Nicotinamide Adenine Dinucleotide + Flavin Adenine Dinucleotide Oxidized + Palmitoleyl Coenzyme A -> Proton + Nicotinamide Adenine Dinucleotide - Reduced + Acetyl Coenzyme A + Flavin Adenine Dinucleotide Reduced + 7-Tetradecenoyl Coenzyme A | mitochondrion | - | Acadvl and Hadha and Hadhb | -
FAOXC141C121m: Fatty Acid Beta Oxidation (C14:1->C12:1), Mitochondrial | Water + Coenzyme A + Nicotinamide Adenine Dinucleotide + Flavin Adenine Dinucleotide Oxidized + 7-Tetradecenoyl Coenzyme A -> Proton + Nicotinamide Adenine Dinucleotide - Reduced + Acetyl Coenzyme A + Flavin Adenine Dinucleotide Reduced + 5-Dodecenoyl Coenzyme A | mitochondrion | - | Acadvl and Hadha and Hadhb | -
FAOXC121C101m: Fatty Acid Beta Oxidation (C12:1->C10:1), Mitochondrial | Water + Coenzyme A + Nicotinamide Adenine Dinucleotide + Flavin Adenine Dinucleotide Oxidized + 5-Dodecenoyl Coenzyme A -> Proton + Nicotinamide Adenine Dinucleotide - Reduced + Acetyl Coenzyme A + Flavin Adenine Dinucleotide Reduced + 3-Decenoyl Coenzyme A | mitochondrion | - | Acadm and Echs1 and Hadh and Acaa2 | -
FAOXC141C141OHm: Fatty Acid Beta Oxidation (C14:1->C14:1Oh), Mitochondrial | Water + Flavin Adenine Dinucleotide Oxidized + 7-Tetradecenoyl Coenzyme A -> Flavin Adenine Dinucleotide Reduced + 3-Hydroxy Tetradecenoyl-7 Coenzyme A | mitochondrion | - | Acadvl and Hadha | -
C141ACBP: Transport of 3-Hydroxytetradecenoyl Coenzyme A from Mitochondria into Cytosol | 3-Hydroxy Tetradecenoyl-7 Coenzyme A [mitochondrion] <-> 3-Hydroxy Tetradecenoyl-7 Coenzyme A [cytosol] | several | - | Dbi | -
FAOXC161C161OHm: Production of 3-Hydroxyhexadecenoylcoa | Water + Flavin Adenine Dinucleotide Oxidized + Palmitoleyl Coenzyme A -> Flavin Adenine Dinucleotide Reduced + 3-Hydroxyhexadecenoyl Coenzyme A | mitochondrion | - | Acadvl and Hadha | -
HDECEACBP: Transport of 3-Hydroxyhexadecenoylcoa from Mitochondria into the Cytosol | 3-Hydroxyhexadecenoyl Coenzyme A [mitochondrion] <-> 3-Hydroxyhexadecenoyl Coenzyme A [cytosol] | several | - | Dbi | -
FAOXC140: Beta oxidation of long chain fatty acid | 6 Water + 6 Coenzyme A + 6 Nicotinamide Adenine Dinucleotide + 6 Flavin Adenine Dinucleotide Oxidized + Myristoyl Coenzyme A -> 6 Proton + 6 Nicotinamide Adenine Dinucleotide - Reduced + 7 Acetyl Coenzyme A + 6 Flavin Adenine Dinucleotide Reduced | mitochondrion | - | Acads or Acadm | -
r0652_1: Trans-Tetradec-2-Enoyl Coenzyme A Reductase | Nicotinamide Adenine Dinucleotide Phosphate + Myristoyl Coenzyme A <-> Proton + Nicotinamide Adenine Dinucleotide Phosphate - Reduced + (2E)-Tetradecenoyl Coenzyme A | mitochondrion | - | Pecr or Mecr | -
r0720_1: (S)-3-Hydroxytetradecanoyl Coenzyme A Hydro-Lyase | Water + (2E)-Tetradecenoyl Coenzyme A -> (S)-3-Hydroxytetradecanoyl Coenzyme A | mitochondrion | - | Hadha and Ehhadh and Echs1 | -
HACD6m: 3-hydroxyacyl-CoA dehydrogenase (C14:0) | Nicotinamide Adenine Dinucleotide + (S)-3-Hydroxytetradecanoyl Coenzyme A -> Proton + Nicotinamide Adenine Dinucleotide - Reduced + 3-Oxotetradecanoyl Coenzyme A | mitochondrion | 1.1.1.211, 1.1.1.35 | Hadha and Ehhadh and Hadh | -
ACACT6m: Acetyl-CoA C-acyltransferase (C14:0) | Coenzyme A + 3-Oxotetradecanoyl Coenzyme A -> Acetyl Coenzyme A + Lauroyl Coenzyme A | mitochondrion | 2.3.1.16, 2.3.1.9 | (Acaa2 and Hadhb) or (Hadhb and Acaa1b) | -
FAOXC12C12OHm: Fatty Acid Beta Oxidation (C12->Ohc12), Mitochondrial | Water + Flavin Adenine Dinucleotide Oxidized + Lauroyl Coenzyme A -> Flavin Adenine Dinucleotide Reduced + (S)-3-Hydroxydodecanoyl Coenzyme A | mitochondrion | - | Acadm and Echs1 | -
HDDACBP: Transport of (S)-3-Hydroxydodecanoyl-CoA from mitochondria into the cytosol | (S)-3-Hydroxydodecanoyl Coenzyme A [mitochondrion] <-> (S)-3-Hydroxydodecanoyl Coenzyme A [cytosol] | several | - | Dbi | -
ACOADH120_m: Acyl-CoA dehydrogenase (12:0) | Flavin Adenine Dinucleotide Oxidized + Lauroyl Coenzyme A -> Flavin Adenine Dinucleotide Reduced + Trans-Dodec-2-Enoyl Coenzyme A | mitochondrion | - | Acadvl or Acadl or Acadm or Acad9 | -
HTDCACBP: Transport of (S)-3-Hydroxytetradecanoyl-CoA from mitochondria into the cytosol | (S)-3-Hydroxytetradecanoyl Coenzyme A [mitochondrion] <-> (S)-3-Hydroxytetradecanoyl Coenzyme A [cytosol] | several | - | Dbi | -
r1449: Acyl-CoA Oxidase | Ubiquinone-10 + Myristoyl Coenzyme A -> Ubiquinol-10 + (2E)-Tetradecenoyl Coenzyme A | mitochondrion | - | Acox3 or Acox1 | -
FAOXC140120m: Beta oxidation of long chain fatty acid | Water + Coenzyme A + Nicotinamide Adenine Dinucleotide + Flavin Adenine Dinucleotide Oxidized + Myristoyl Coenzyme A -> Proton + Nicotinamide Adenine Dinucleotide - Reduced + Acetyl Coenzyme A + Flavin Adenine Dinucleotide Reduced + Lauroyl Coenzyme A | mitochondrion | - | Acadvl and Hadha and Hadhb | -
FAOXC14C14OHm: Fatty Acid Beta Oxidation (C14->C14Oh), Mitochondrial | Water + Flavin Adenine Dinucleotide Oxidized + Myristoyl Coenzyme A -> Flavin Adenine Dinucleotide Reduced + (S)-3-Hydroxytetradecanoyl Coenzyme A | mitochondrion | - | Acadvl and Hadha | -
HMR_3128: Medium-Chain Acyl Coenzyme A Dehydrogenase | Flavin Adenine Dinucleotide Oxidized + Myristoyl Coenzyme A -> Flavin Adenine Dinucleotide Reduced + (2E)-Tetradecenoyl Coenzyme A | mitochondrion | - | Acadvl or Acadl or Acadm or Acad9 | -
HMR_3428: Enoyl Coenzyme A Hydratase | 9 Water + 9 Coenzyme A + 9 Nicotinamide Adenine Dinucleotide + 4 Flavin Adenine Dinucleotide Oxidized + Eicosa-5,8,11,14,17-All-Cis-Pentaenoyl Coenzyme A -> 9 Proton + 9 Nicotinamide Adenine Dinucleotide - Reduced + 10 Acetyl Coenzyme A + 4 Flavin Adenine Dinucleotide Reduced | mitochondrion | - | Acaa1b or Hsd17b10 or Acadvl or Hadha or Acadl or Acadm or Echs1 or Hadhb or Hadh or Acaa2 or Acad9 | -
FAOXC184C164m: Fatty Acid Beta Oxidation (C18:4->C16:4), Mitochondrial | Water + Coenzyme A + Nicotinamide Adenine Dinucleotide + Flavin Adenine Dinucleotide Oxidized + Stearidonoyl Coenzyme A -> Proton + Nicotinamide Adenine Dinucleotide - Reduced + Acetyl Coenzyme A + Flavin Adenine Dinucleotide Reduced + 4,7,10,13-Hexadecatetraenoyl Coenzyme A | mitochondrion | - | Acadvl and Hadha and Hadhb | -
FAOXC164C165m: Fatty Acid Beta Oxidation (C16:4->C16:5), Mitochondrial | Flavin Adenine Dinucleotide Oxidized + 4,7,10,13-Hexadecatetraenoyl Coenzyme A -> Flavin Adenine Dinucleotide Reduced + 2,4,7,10,13-Hexadecapentaenoyl Coenzyme A | mitochondrion | - | Acadvl | -
FAOXC165C164m: Fatty Acid Beta Oxidation (C16:5->C16:4), Mitochondrial | Proton + Nicotinamide Adenine Dinucleotide Phosphate - Reduced + 2,4,7,10,13-Hexadecapentaenoyl Coenzyme A -> Nicotinamide Adenine Dinucleotide Phosphate + 3,7,10,13-Hexadecatetraenoyl Coenzyme A | mitochondrion | - | Decr1 | -
FAOXC164m: Isomerization (C16:4), Mitochondrial | 3,7,10,13-Hexadecatetraenoyl Coenzyme A -> 2,7,10,13-Hexadecatetraenoyl Coenzyme A | mitochondrion | - | Eci1 | -
FAOXC164C143m: Fatty Acid Beta Oxidation (C16:4->C14:3), Mitochondrial | Water + Coenzyme A + Nicotinamide Adenine Dinucleotide + 2,7,10,13-Hexadecatetraenoyl Coenzyme A -> Proton + Nicotinamide Adenine Dinucleotide - Reduced + Acetyl Coenzyme A + 5,8,11-Tetradecatrienoyl Coenzyme A | mitochondrion | - | Hadha and Hadhb | -
FAOXC143C123m: Fatty Acid Beta Oxidation (C14:3->C12:3), Mitochondrial | Water + Coenzyme A + Nicotinamide Adenine Dinucleotide + Flavin Adenine Dinucleotide Oxidized + 5,8,11-Tetradecatrienoyl Coenzyme A -> Proton + Nicotinamide Adenine Dinucleotide - Reduced + Acetyl Coenzyme A + Flavin Adenine Dinucleotide Reduced + 3,6,9-Dodecatrienoyl Coenzyme A | mitochondrion | - | Acadvl and Hadha and Hadhb | -
FAOXC123m: Isomerization (C12:3), Mitochondrial | 3,6,9-Dodecatrienoyl Coenzyme A -> 2,6,9-Dodecatrienoyl Coenzyme A | mitochondrion | - | Eci1 | -
FAOXC123C102m: Fatty Acid Beta Oxidation (C12:3->C10:2), Mitochondrial | Water + Coenzyme A + Nicotinamide Adenine Dinucleotide + 2,6,9-Dodecatrienoyl Coenzyme A -> Proton + Nicotinamide Adenine Dinucleotide - Reduced + Acetyl Coenzyme A + 4,7-Decadienoyl Coenzyme A | mitochondrion | - | Echs1 and Hadh and Acaa2 | -
FAOXC102C103m: Fatty Acid Beta Oxidation (C10:2->C10:3), Mitochondrial | Flavin Adenine Dinucleotide Oxidized + 4,7-Decadienoyl Coenzyme A -> Flavin Adenine Dinucleotide Reduced + 2,4,7-Decatrienoyl Coenzyme A | mitochondrion | - | Acadm | -
FAOXC103C102m: Fatty Acid Beta Oxidation (C10:3->C10:2), Mitochondrial | Proton + Nicotinamide Adenine Dinucleotide Phosphate - Reduced + 2,4,7-Decatrienoyl Coenzyme A -> Nicotinamide Adenine Dinucleotide Phosphate + 3,7-Decadienoyl Coenzyme A | mitochondrion | - | Decr1 | -
FAOXC102m: Isomerization (C10:2), Mitochondrial | 3,7-Decadienoyl Coenzyme A -> 2,7-Decadienoyl Coenzyme A | mitochondrion | - | Eci1 | -
FAOXC102C81m: Fatty Acid Beta Oxidation (C10:2->C8:1), Mitochondrial | Water + Coenzyme A + Nicotinamide Adenine Dinucleotide + 2,7-Decadienoyl Coenzyme A -> Proton + Nicotinamide Adenine Dinucleotide - Reduced + Acetyl Coenzyme A + 5-Octenoyl Coenzyme A | mitochondrion | - | Echs1 and Hadh and Acaa2 | -
FAOXC81C61m: Fatty Acid Beta Oxidation (C8:1->C6:1), Mitochondrial | Water + Coenzyme A + Nicotinamide Adenine Dinucleotide + Flavin Adenine Dinucleotide Oxidized + 5-Octenoyl Coenzyme A -> Proton + Nicotinamide Adenine Dinucleotide - Reduced + Acetyl Coenzyme A + Flavin Adenine Dinucleotide Reduced + 3-Hexenoyl Coenzyme A | mitochondrion | - | Acadm and Echs1 and Hadh and Acaa2 | -
FAOXC61m: Isomerization (C6:1), Mitochondrial | 3-Hexenoyl Coenzyme A -> Trans-Hex-2-Enoyl Coenzyme A | mitochondrion | - | Eci1 | -
HMR_9719: Enoyl Coenzyme A Hydratase | 8 Water + 8 Coenzyme A + 8 Nicotinamide Adenine Dinucleotide + 4 Flavin Adenine Dinucleotide Oxidized + Stearidonoyl Coenzyme A -> 8 Proton + 8 Nicotinamide Adenine Dinucleotide - Reduced + 9 Acetyl Coenzyme A + 4 Flavin Adenine Dinucleotide Reduced | mitochondrion | - | Acaa1b or Hsd17b10 or Acadvl or Hadha or Acadl or Acadm or Echs1 or Hadhb or Hadh or Acaa2 or Acad9 | -
FAOXC150m: Beta oxidation of long chain fatty acid (odd chain) | 6 Water + 6 Coenzyme A + 6 Nicotinamide Adenine Dinucleotide + 6 Flavin Adenine Dinucleotide Oxidized + Pentadecanoyl Coenzyme A -> 6 Proton + 6 Nicotinamide Adenine Dinucleotide - Reduced + 6 Acetyl Coenzyme A + Propanoyl Coenzyme A + 6 Flavin Adenine Dinucleotide Reduced | mitochondrion | - | Acads or Acadm | -
RE3190M: Acetyl Coenzyme A C-Acyltransferase | Coenzyme A + 3-Oxo-(2S)-Methylisocapryloyl Coenzyme A <-> Propanoyl Coenzyme A + 4-Methyl-Pentanoyl Coenzyme A | mitochondrion | - | Acaa2 or Hadhb or Hadha | -
RE3186M | Flavin Adenine Dinucleotide Oxidized + 4-Methyl-Pentanoyl Coenzyme A <-> Flavin Adenine Dinucleotide Reduced + 4-Methyl-Trans-2-Pentenoyl Coenzyme A | mitochondrion | - | Acadm or Acadl or Acadsb | -
RE3194M: Enoyl Coenzyme A Hydratase | Water + 4-Methyl-Trans-2-Pentenoyl Coenzyme A <-> 3(S)-Hydroxy-4-Methyl-Pentanoyl Coenzyme A | mitochondrion | - | Echs1 or Hadha or Ehhadh or Hadhb | -
RE3179M: 3-Hydroxyacyl Coenzyme A Dehydrogenase | Nicotinamide Adenine Dinucleotide + 3(S)-Hydroxy-4-Methyl-Pentanoyl Coenzyme A <-> Proton + Nicotinamide Adenine Dinucleotide - Reduced + 3-Oxo-4-Methyl-Pentanoyl Coenzyme A | mitochondrion | - | Hadha or Hsd17b4 or Ehhadh or Hadh or Hsd17b10 or Hadhb | -
FAOXC15C13m: Fatty Acid Beta Oxidation (C15->C13), Mitochondrial | Water + Coenzyme A + Nicotinamide Adenine Dinucleotide + Flavin Adenine Dinucleotide Oxidized + Pentadecanoyl Coenzyme A -> Proton + Nicotinamide Adenine Dinucleotide - Reduced + Acetyl Coenzyme A + Flavin Adenine Dinucleotide Reduced + Tridecanoyl Coenzyme A | mitochondrion | - | Acadvl and Hadha and Hadhb | -
FAOXC13C11m: Fatty Acid Beta Oxidation (C13->C11), Mitochondrial | Water + Coenzyme A + Nicotinamide Adenine Dinucleotide + Flavin Adenine Dinucleotide Oxidized + Tridecanoyl Coenzyme A -> Proton + Nicotinamide Adenine Dinucleotide - Reduced + Acetyl Coenzyme A + Flavin Adenine Dinucleotide Reduced + Undecanoyl Coenzyme A | mitochondrion | - | Acadvl and Hadha and Hadhb | -
FAOXC11C9m: Fatty Acid Beta Oxidation (C11->C9), Mitochondrial | Water + Coenzyme A + Nicotinamide Adenine Dinucleotide + Flavin Adenine Dinucleotide Oxidized + Undecanoyl Coenzyme A -> Proton + Nicotinamide Adenine Dinucleotide - Reduced + Acetyl Coenzyme A + Flavin Adenine Dinucleotide Reduced + Nonanoyl Coenzyme A | mitochondrion | - | Acadm and Echs1 and Hadh and Acaa2 | -
FAOXC9C7m: Fatty Acid Beta Oxidation (C9->C7), Mitochondrial | Water + Coenzyme A + Nicotinamide Adenine Dinucleotide + Flavin Adenine Dinucleotide Oxidized + Nonanoyl Coenzyme A -> Proton + Nicotinamide Adenine Dinucleotide - Reduced + Acetyl Coenzyme A + Flavin Adenine Dinucleotide Reduced + Heptanoyl Coenzyme A | mitochondrion | - | Acadm and Echs1 and Hadh and Acaa2 | -
FAOXC7C5m: Fatty Acid Beta Oxidation (C7->C5), Mitochondrial | Water + Coenzyme A + Nicotinamide Adenine Dinucleotide + Flavin Adenine Dinucleotide Oxidized + Heptanoyl Coenzyme A -> Proton + Nicotinamide Adenine Dinucleotide - Reduced + Acetyl Coenzyme A + Flavin Adenine Dinucleotide Reduced + Pentanoyl Coenzyme A | mitochondrion | - | Acadm and Echs1 and Hadh and Acaa2 | -
FAOXC5C3x: Fatty Acid Beta Oxidation (C5->C3), Mitochondrial | Water + Coenzyme A + Nicotinamide Adenine Dinucleotide + Flavin Adenine Dinucleotide Oxidized + Pentanoyl Coenzyme A -> Proton + Nicotinamide Adenine Dinucleotide - Reduced + Acetyl Coenzyme A + Propanoyl Coenzyme A + Flavin Adenine Dinucleotide Reduced | mitochondrion | - | Acads and Echs1 and Hadh and Acaa2 | -
HMR_3182: Medium-Chain Acyl Coenzyme A Dehydrogenase | Flavin Adenine Dinucleotide Oxidized + Pentadecanoyl Coenzyme A -> Flavin Adenine Dinucleotide Reduced + (2E)-Pentadecenoyl Coenzyme A | mitochondrion | - | Acadvl or Acadl or Acadm or Acad9 | -
HMR_3183: Enoyl Coenzyme A Hydratase | Water + (2E)-Pentadecenoyl Coenzyme A -> 3-Hydroxypentadecanoyl Coenzyme A | mitochondrion | - | Hadha or Echs1 | -
HMR_3184: 3-Hydroxyacyl Coenzyme A Dehydrogenase | Nicotinamide Adenine Dinucleotide + 3-Hydroxypentadecanoyl Coenzyme A -> Proton + Nicotinamide Adenine Dinucleotide - Reduced + 3-Oxopentadecanoyl Coenzyme A | mitochondrion | - | Hsd17b10 or Hadha or Hadh | -
HMR_3185: Acetyl Coenzyme A C-Acyltransferase | Coenzyme A + 3-Oxopentadecanoyl Coenzyme A -> Acetyl Coenzyme A + Tridecanoyl Coenzyme A | mitochondrion | - | Hadha or Hadhb or Acaa2 | -
HMR_3186: Medium-Chain Acyl Coenzyme A Dehydrogenase | Flavin Adenine Dinucleotide Oxidized + Tridecanoyl Coenzyme A -> Flavin Adenine Dinucleotide Reduced + (2E)-Tridecenoyl Coenzyme A | mitochondrion | - | Acadvl or Acadl or Acadm or Acad9 | -
HMR_3187: Enoyl Coenzyme A Hydratase | Water + (2E)-Tridecenoyl Coenzyme A -> 3-Hydroxytridecanoyl Coenzyme A | mitochondrion | - | Hadha or Echs1 | -
HMR_3188: 3-Hydroxyacyl Coenzyme A Dehydrogenase | Nicotinamide Adenine Dinucleotide + 3-Hydroxytridecanoyl Coenzyme A -> Proton + Nicotinamide Adenine Dinucleotide - Reduced + 3-Oxotridecanoyl Coenzyme A | mitochondrion | - | Hsd17b10 or Hadha or Hadh | -
HMR_3189: Acetyl Coenzyme A C-Acyltransferase | Coenzyme A + 3-Oxotridecanoyl Coenzyme A -> Acetyl Coenzyme A + Undecanoyl Coenzyme A | mitochondrion | - | Hadha or Hadhb or Acaa2 | -
HMR_3190: Medium-Chain Acyl Coenzyme A Dehydrogenase | Flavin Adenine Dinucleotide Oxidized + Undecanoyl Coenzyme A -> Flavin Adenine Dinucleotide Reduced + (2E)-Undecenoyl Coenzyme A | mitochondrion | - | Acadm or Acad9 | -
HMR_3191: Enoyl Coenzyme A Hydratase | Water + (2E)-Undecenoyl Coenzyme A -> 3-Hydroxyundecanoyl Coenzyme A | mitochondrion | - | Hadha or Echs1 | -
HMR_3192: 3-Hydroxyacyl Coenzyme A Dehydrogenase | Nicotinamide Adenine Dinucleotide + 3-Hydroxyundecanoyl Coenzyme A -> Proton + Nicotinamide Adenine Dinucleotide - Reduced + 3-Oxoundecanoyl Coenzyme A | mitochondrion | - | Hsd17b10 or Hadha or Hadh | -
HMR_3193: Acetyl Coenzyme A C-Acyltransferase | Coenzyme A + 3-Oxoundecanoyl Coenzyme A -> Acetyl Coenzyme A + Nonanoyl Coenzyme A | mitochondrion | - | Hadha or Hadhb or Acaa2 | -
HMR_3194: Medium-Chain Acyl Coenzyme A Dehydrogenase | Flavin Adenine Dinucleotide Oxidized + Nonanoyl Coenzyme A -> Flavin Adenine Dinucleotide Reduced + (2E)-Nonenoyl Coenzyme A | mitochondrion | - | Acadm or Acad9 | -
HMR_3195: Enoyl Coenzyme A Hydratase | Water + (2E)-Nonenoyl Coenzyme A -> 3-Hydroxynonanoyl Coenzyme A | mitochondrion | - | Hadha or Echs1 | -
HMR_3196: 3-Hydroxyacyl Coenzyme A Dehydrogenase | Nicotinamide Adenine Dinucleotide + 3-Hydroxynonanoyl Coenzyme A -> Proton + Nicotinamide Adenine Dinucleotide - Reduced + 3-Oxononanoyl Coenzyme A | mitochondrion | - | Hsd17b10 or Hadha or Hadh | -
HMR_3197: Acetyl Coenzyme A C-Acyltransferase | Coenzyme A + 3-Oxononanoyl Coenzyme A -> Acetyl Coenzyme A + Heptanoyl Coenzyme A | mitochondrion | - | Hadha or Hadhb or Acaa2 | -
HMR_3198: Medium-Chain Acyl Coenzyme A Dehydrogenase | Flavin Adenine Dinucleotide Oxidized + Heptanoyl Coenzyme A -> Flavin Adenine Dinucleotide Reduced + (2E)-Heptenoyl Coenzyme A | mitochondrion | - | Acadm or Acad9 | -
HMR_3199: Enoyl Coenzyme A Hydratase | Water + (2E)-Heptenoyl Coenzyme A -> 3-Hydroxyheptanoyl Coenzyme A | mitochondrion | - | Hadha or Echs1 | -
HMR_3200: 3-Hydroxyacyl Coenzyme A Dehydrogenase | Nicotinamide Adenine Dinucleotide + 3-Hydroxyheptanoyl Coenzyme A -> Proton + Nicotinamide Adenine Dinucleotide - Reduced + 3-Oxoheptanoyl Coenzyme A | mitochondrion | - | Hsd17b10 or Hadha or Hadh | -
HMR_3201: Acetyl Coenzyme A C-Acyltransferase | Coenzyme A + 3-Oxoheptanoyl Coenzyme A -> Acetyl Coenzyme A + Pentanoyl Coenzyme A | mitochondrion | - | Hadha or Hadhb or Acaa2 | -
HMR_3202: 2-Methyl-Branched-Chain-Enoyl Coenzyme A Reductase | Flavin Adenine Dinucleotide Oxidized + Pentanoyl Coenzyme A -> Flavin Adenine Dinucleotide Reduced + (2E)-Pentenoyl Coenzyme A | mitochondrion | - | Acadsb | -
HMR_3203: Enoyl Coenzyme A Hydratase | Water + (2E)-Pentenoyl Coenzyme A -> 3-Hydroxypentanoyl Coenzyme A | mitochondrion | - | Hadha or Echs1 | -
HMR_3204: 3-Hydroxyacyl Coenzyme A Dehydrogenase | Nicotinamide Adenine Dinucleotide + 3-Hydroxypentanoyl Coenzyme A -> Proton + Nicotinamide Adenine Dinucleotide - Reduced + 3-Oxopentanoyl Coenzyme A | mitochondrion | - | Hsd17b10 or Hadha or Hadh | -
HMR_3205: Acetyl Coenzyme A C-Acyltransferase | Coenzyme A + 3-Oxopentanoyl Coenzyme A -> Acetyl Coenzyme A + Propanoyl Coenzyme A | mitochondrion | - | Hadha or Hadhb or Acaa2 | -
FAOXC183806m: Beta oxidation of fatty acid | 2 Oxygen + 5 Water + 5 Coenzyme A + 5 Nicotinamide Adenine Dinucleotide + Gamma-Linolenoyl Coenzyme A -> 5 Proton + 5 Nicotinamide Adenine Dinucleotide - Reduced + 5 Acetyl Coenzyme A + 2 Hydrogen Peroxide + Octanoyl Coenzyme A (N-C8:0 Coenzyme A) | mitochondrion | - | Acadm or Acads | -
FAOXC183C163Gm: Fatty Acid Beta Oxidation (C18:3->C16:3), Mitochondrial | Water + Coenzyme A + Nicotinamide Adenine Dinucleotide + Flavin Adenine Dinucleotide Oxidized + Gamma-Linolenoyl Coenzyme A -> Proton + Nicotinamide Adenine Dinucleotide - Reduced + Acetyl Coenzyme A + Flavin Adenine Dinucleotide Reduced + 4,7,10-Hexadecatrienoyl Coenzyme A | mitochondrion | - | Acadvl and Hadha and Hadhb | -
FAOXC163C164Gm: Fatty Acid Beta Oxidation (C16:3->C16:4), Mitochondrial | Flavin Adenine Dinucleotide Oxidized + 4,7,10-Hexadecatrienoyl Coenzyme A -> Flavin Adenine Dinucleotide Reduced + 2,4,7,10-Hexadecatetraenoyl Coenzyme A | mitochondrion | - | Acadvl | -
FAOXC164GC163m: Fatty Acid Beta Oxidation (C16:4->C16:3), Mitochondrial | Proton + Nicotinamide Adenine Dinucleotide Phosphate - Reduced + 2,4,7,10-Hexadecatetraenoyl Coenzyme A -> Nicotinamide Adenine Dinucleotide Phosphate + 3,7,10-Hexadecatrienoyl Coenzyme A | mitochondrion | - | Decr1 | -
FAOXC163Gm: Isomerization (C16:3), Mitochondrial | 3,7,10-Hexadecatrienoyl Coenzyme A -> 2,7,10-Hexadecatrienoyl Coenzyme A | mitochondrion | - | Eci1 | -
FAOXC163GC142m: Fatty Acid Beta Oxidation (C16:3->C14:2), Mitochondrial | Water + Coenzyme A + Nicotinamide Adenine Dinucleotide + 2,7,10-Hexadecatrienoyl Coenzyme A -> Proton + Nicotinamide Adenine Dinucleotide - Reduced + Acetyl Coenzyme A + 5,8-Tetradecadienoyl Coenzyme A | mitochondrion | - | Hadha and Hadhb | -
FAOXC142C122m: Fatty Acid Beta Oxidation (C14:2->C12:2), Mitochondrial | Water + Coenzyme A + Nicotinamide Adenine Dinucleotide + Flavin Adenine Dinucleotide Oxidized + 5,8-Tetradecadienoyl Coenzyme A -> Proton + Nicotinamide Adenine Dinucleotide - Reduced + Acetyl Coenzyme A + Flavin Adenine Dinucleotide Reduced + 3,6-Dodecadienoyl Coenzyme A | mitochondrion | - | Acadvl and Hadha and Hadhb | -
FAOXC122m: Isomerization (C12:2), Mitochondrial | 3,6-Dodecadienoyl Coenzyme A -> 2,6-Dodecadienoyl Coenzyme A | mitochondrion | - | Eci1 | -
FAOXC122C101m: Fatty Acid Beta Oxidation (C12:2->C10:1), Mitochondrial | Water + Coenzyme A + Nicotinamide Adenine Dinucleotide + 2,6-Dodecadienoyl Coenzyme A -> Proton + Nicotinamide Adenine Dinucleotide - Reduced + Acetyl Coenzyme A + 4-Decenoyl Coenzyme A | mitochondrion | - | Echs1 and Hadh and Acaa2 | -
FAOXC183803m: Beta oxidation of fatty acid | 5 Water + 5 Coenzyme A + 5 Nicotinamide Adenine Dinucleotide + 2 Flavin Adenine Dinucleotide Oxidized + Alpha-Linolenoyl Coenzyme A -> 5 Proton + 5 Nicotinamide Adenine Dinucleotide - Reduced + 5 Acetyl Coenzyme A + 2 Flavin Adenine Dinucleotide Reduced + Octanoyl Coenzyme A (N-C8:0 Coenzyme A) | mitochondrion | - | Acadm or Acads | -
FAOXC183C163m: Fatty Acid Beta Oxidation (C18:3->C16:3), Mitochondrial | Water + Coenzyme A + Nicotinamide Adenine Dinucleotide + Flavin Adenine Dinucleotide Oxidized + Alpha-Linolenoyl Coenzyme A -> Proton + Nicotinamide Adenine Dinucleotide - Reduced + Acetyl Coenzyme A + Flavin Adenine Dinucleotide Reduced + 7,10,13-Hexadecatrienoyl Coenzyme A | mitochondrion | - | Acadvl and Hadha and Hadhb | -
FAOXC163C143m: Fatty Acid Beta Oxidation (C16:3->C14:3), Mitochondrial | Water + Coenzyme A + Nicotinamide Adenine Dinucleotide + Flavin Adenine Dinucleotide Oxidized + 7,10,13-Hexadecatrienoyl Coenzyme A -> Proton + Nicotinamide Adenine Dinucleotide - Reduced + Acetyl Coenzyme A + Flavin Adenine Dinucleotide Reduced + 5,8,11-Tetradecatrienoyl Coenzyme A | mitochondrion | - | Acadvl and Hadha and Hadhb | -
HEXDTRm: Hydrolysis of 7, 10, 13-Hexadecatrienoylcoa to 7, 10, 13-Hexadecatrienoic Acid | Water + 7,10,13-Hexadecatrienoyl Coenzyme A -> Proton + Coenzyme A + (Z,Z,Z)-7,10,13-Hexadecatrienoic Acid | mitochondrion | - | Acot2 or Acot7 or Acot8 or Acot13 | -
HMR_3426: Enoyl Coenzyme A Hydratase | 8 Water + 8 Coenzyme A + 8 Nicotinamide Adenine Dinucleotide + 5 Flavin Adenine Dinucleotide Oxidized + Alpha-Linolenoyl Coenzyme A -> 8 Proton + 8 Nicotinamide Adenine Dinucleotide - Reduced + 9 Acetyl Coenzyme A + 5 Flavin Adenine Dinucleotide Reduced | mitochondrion | - | Acaa1b or Hsd17b10 or Acadvl or Hadha or Acadl or Acadm or Echs1 or Hadhb or Hadh or Acaa2 or Acad9 | -
FAOXC182806m: Beta oxidation of fatty acid | 5 Water + 5 Coenzyme A + 5 Nicotinamide Adenine Dinucleotide + 3 Flavin Adenine Dinucleotide Oxidized + Linoleic Coenzyme A -> 5 Proton + 5 Nicotinamide Adenine Dinucleotide - Reduced + 5 Acetyl Coenzyme A + 3 Flavin Adenine Dinucleotide Reduced + Octanoyl Coenzyme A (N-C8:0 Coenzyme A) | mitochondrion | - | Acadm or Acads | -
RE1516M | Flavin Adenine Dinucleotide Oxidized + Linoleic Coenzyme A <-> Flavin Adenine Dinucleotide Reduced + Trans,Cis,Cis-2,9,12-Octadecatrienoyl Coenzyme A | mitochondrion | - | Acadl or Acox1 | -
RE1523M: Enoyl Coenzyme A Hydratase | Water + Trans,Cis,Cis-2,9,12-Octadecatrienoyl Coenzyme A <-> (3S)-3-Hydroxylinoleoyl Coenzyme A | mitochondrion | - | Echs1 or Hadha or Ehhadh or Hadhb | -
RE0512M: 3-Hydroxyacyl Coenzyme A Dehydrogenase | Nicotinamide Adenine Dinucleotide + (3S)-3-Hydroxylinoleoyl Coenzyme A -> Proton + Nicotinamide Adenine Dinucleotide - Reduced + 3-Oxolinoleoyl Coenzyme A | mitochondrion | - | Hadha or Hsd17b4 or Ehhadh or Hadh or Hsd17b10 or Hadhb | -
FAOXC182C162m: Fatty Acid Beta Oxidation (C18:2->C16:2), Mitochondrial | Water + Coenzyme A + Nicotinamide Adenine Dinucleotide + Flavin Adenine Dinucleotide Oxidized + Linoleic Coenzyme A -> Proton + Nicotinamide Adenine Dinucleotide - Reduced + Acetyl Coenzyme A + Flavin Adenine Dinucleotide Reduced + 7,10-Hexadecadienoyl Coenzyme A | mitochondrion | - | Acadvl and Hadha and Hadhb | -
FAOXC162C142m: Fatty Acid Beta Oxidation (C16:2->C14:2), Mitochondrial | Water + Coenzyme A + Nicotinamide Adenine Dinucleotide + Flavin Adenine Dinucleotide Oxidized + 7,10-Hexadecadienoyl Coenzyme A -> Proton + Nicotinamide Adenine Dinucleotide - Reduced + Acetyl Coenzyme A + Flavin Adenine Dinucleotide Reduced + 5,8-Tetradecadienoyl Coenzyme A | mitochondrion | - | Acadvl and Hadha and Hadhb | -
FAOXC182C182OHm: Fatty Acid Beta Oxidation (C18:2->C18:2Oh), Mitochondrial | Water + Flavin Adenine Dinucleotide Oxidized + Linoleic Coenzyme A -> Flavin Adenine Dinucleotide Reduced + 3-Hydroxyoctadecadienoyl Coenzyme A | mitochondrion | - | Acadvl and Hadha | -
OCTDEC2ACBP: Transport of 3-Hydroxyoctadecadienoyl Coenzyme A from Mitochondria into Cytosol | 3-Hydroxyoctadecadienoyl Coenzyme A [mitochondrion] <-> 3-Hydroxyoctadecadienoyl Coenzyme A [cytosol] | several | - | Dbi | -
FAOXC18280m: Beta oxidation of fatty acid | 5 Water + 5 Coenzyme A + 5 Nicotinamide Adenine Dinucleotide + 3 Flavin Adenine Dinucleotide Oxidized + (6Z,9Z)-Octadecadienoyl Coenzyme A -> 5 Proton + 5 Nicotinamide Adenine Dinucleotide - Reduced + 5 Acetyl Coenzyme A + 3 Flavin Adenine Dinucleotide Reduced + Octanoyl Coenzyme A (N-C8:0 Coenzyme A) | mitochondrion | - | Acadm or Acads | -
FAOXTC182TC162m: Fatty Acid Beta Oxidation Trans (C18:2->C16:2), Mitochondrial | Water + Coenzyme A + Nicotinamide Adenine Dinucleotide + Flavin Adenine Dinucleotide Oxidized + (6Z,9Z)-Octadecadienoyl Coenzyme A -> Proton + Nicotinamide Adenine Dinucleotide - Reduced + Acetyl Coenzyme A + Flavin Adenine Dinucleotide Reduced + Trans7,10-Hexadecadienoyl Coenzyme A | mitochondrion | - | Acadvl and Hadha and Hadhb | -
FAOXC162C162OHm: Fatty Acid Beta Oxidation (C16:2->C16:2Oh), Mitochondrial | Water + Flavin Adenine Dinucleotide Oxidized + Trans7,10-Hexadecadienoyl Coenzyme A -> Flavin Adenine Dinucleotide Reduced + 3-Hydroxy Trans7,10-Hexadecadienoyl Coenzyme A | mitochondrion | - | Acadvl and Hadha | -
C162ACBP: Transport of 3-Hydroxy Trans7, 10-Hexadecadienoylcoa from Mitochondria into Cytosol | 3-Hydroxy Trans7,10-Hexadecadienoyl Coenzyme A [mitochondrion] <-> 3-Hydroxy Trans7,10-Hexadecadienoyl Coenzyme A [cytosol] | several | - | Dbi | -